One subsystem of E. coli iJR904 (bioasp/meneco-pp), a genome-scale metabolic model of an organism or community that the file does not name: 5 reactions.
The model file names no subsystems; reactions are grouped by the subsystem or pathway that their identifiers have in BiGG, VMH, KEGG or MetaCyc, so a group may be only a fragment of its pathway.

1. S-adenosylhomocysteine nucleosidase, EC 3.2.2.9
   S-Adenosyl-L-homocysteine + H2O => S-Ribosyl-L-homocysteine + Adenine  (cytosol)

2. S-ribosylhomocysteine cleavage enzyme, EC 4.4.1.21
   S-Ribosyl-L-homocysteine => 4,5-dihydroxy-2,3-pentanedione + hcys-L  (cytosol)

3. Methionine synthase, EC 2.1.1.13
   5-Methyltetrahydrofolate + hcys-L => 5,6,7,8-Tetrahydrofolate + met-L  (cytosol)

4. Methionine adenosyltransferase, EC 2.5.1.6
   ATP C10H12N5O13P3 + H2O + met-L => Diphosphate + Phosphate + S-Adenosyl-L-methionine  (cytosol)

5. O-succinylhomoserine lyase (L-cysteine), EC 2.5.1.48
   cys-L + O-Succinyl-L-homoserine => Succinate + H+ + cyst-L  (cytosol)

Subsystem: Methionine Metabolism